Reactions with no subsystem in Mycobacterium tuberculosis H37Rv (part 3 of 3)
Subsystem of Published model GSMN_TB, a genome-scale metabolic model of Mycobacterium tuberculosis H37Rv. It holds 797 reactions and 726 genes.

reaction | equation | compartment | EC | gene rule | PMID
R562 | COA + FAD + NAD + OCTANOYL-COA => ACCOA + FADH2 + HEXANOYL-COA + NADH | cytosol | - | (fadE1 or fadE2 or Rv0215c or fadE4 or fadE5 or fadE6 or fadE7 or fadE9 or fadE10 or fadE12 or fadE13 or mbtN or fadE15 or fadE16 or fadE18 or fadE17 or fadE20 or fadE21 or fadE22 or fadE24 or fadE23 or fadE25 or fadE26 or fadE27 or fadE29 or fadE28 or fadE30 or fadE31 or fadE32 or fadE33 or fadE34 or fadE36 or fadE35 or fadE8 or fadE19) and (echA1 or echA2 or echA3 or echA4 or echA5 or echA7 or echA8 or echA9 or echA11 or echA10 or echA12 or echA13 or echA14 or echA15 or echA16 or echA17 or echA19 or echA20 or echA21 or echA6 or Rv3374 or echA18) and (fadB2 or fadB3 or fadB5 or fadB4) and (fadA2 or fadA3 or fadA5 or fadA6 or fadA4 or Rv0859) | -
R563 | COA + FAD + HEXANOYL-COA + NAD => ACCOA + BUTANOYL-COA + FADH2 + NADH | cytosol | - | (fadE1 or fadE2 or Rv0215c or fadE4 or fadE5 or fadE6 or fadE7 or fadE9 or fadE10 or fadE12 or fadE13 or mbtN or fadE15 or fadE16 or fadE18 or fadE17 or fadE20 or fadE21 or fadE22 or fadE24 or fadE23 or fadE25 or fadE26 or fadE27 or fadE29 or fadE28 or fadE30 or fadE31 or fadE32 or fadE33 or fadE34 or fadE36 or fadE35 or fadE8 or fadE19) and (echA1 or echA2 or echA3 or echA4 or echA5 or echA7 or echA8 or echA9 or echA11 or echA10 or echA12 or echA13 or echA14 or echA15 or echA16 or echA17 or echA19 or echA20 or echA21 or echA6 or Rv3374 or echA18) and (fadB2 or fadB3 or fadB5 or fadB4) and (fadA2 or fadA3 or fadA5 or fadA6 or fadA4 or Rv0859) | -
R564 | BUTANOYL-COA + COA + FAD + NAD => 2 ACCOA + FADH2 + NADH | cytosol | - | (fadE1 or fadE2 or Rv0215c or fadE4 or fadE5 or fadE6 or fadE7 or fadE9 or fadE10 or fadE12 or fadE13 or mbtN or fadE15 or fadE16 or fadE18 or fadE17 or fadE20 or fadE21 or fadE22 or fadE24 or fadE23 or fadE25 or fadE26 or fadE27 or fadE29 or fadE28 or fadE30 or fadE31 or fadE32 or fadE33 or fadE34 or fadE36 or fadE35 or fadE8 or fadE19) and (echA1 or echA2 or echA3 or echA4 or echA5 or echA7 or echA8 or echA9 or echA11 or echA10 or echA12 or echA13 or echA14 or echA15 or echA16 or echA17 or echA19 or echA20 or echA21 or echA6 or Rv3374 or echA18) and (fadB2 or fadB3 or fadB5 or fadB4) and (fadA2 or fadA3 or fadA5 or fadA6 or fadA4 or Rv0859) | -
R436 | COPROPORPHYRINOGEN-III + 2 SAM => 2 CO2 + 2 MET + ProtoporphyrinogenIX | cytosol | - | hemN | -
R440 | 2 SAM + UROPORPHYRINOGEN-III => PRECORIN-2 + 2 SAH | cytosol | - | cysG or hemD | -
R441 | PRECORIN-2 + SAM => PRECORIN-3A + SAH | cytosol | - | cobIJ | -
R442 | O2 + PRECORIN-3A => PRECORIN-3B | cytosol | - | cobG | -
R443 | PRECORIN-3B + SAM => PRECORIN-4B + SAH | cytosol | - | cobIJ | -
R444 | PRECORIN-4B + SAM => PRECORIN-5 + SAH | cytosol | - | cobM | -
R445 | PRECORIN-5 + SAM => AC + PRECORIN-6X + SAH | cytosol | - | unknown gene | -
R446 | NADPH + PRECORIN-6X => NADP + PRECORIN-6Y | cytosol | - | cobK | -
R447 | PRECORIN-6Y + 2 SAM => CO2 + PRECORIN-8X + 2 SAH | cytosol | - | cobL | -
R448 | PRECORIN-8X => HYDROGENOBYRINATE | cytosol | - | cobH | -
R449 | 2 ATP + 2 GLN + HYDROGENOBYRINATE => 2 ADP + 2 GLU + HYDROGENOBYRINATE-A-C-DIAMIDE + 2 PI | cytosol | - | cobB | -
R450 | ATP + CO-II + HYDROGENOBYRINATE-A-C-DIAMIDE => ADP + COB-II-RINICACID-A-C-DIAMIDE + PI | cytosol | - | unknown gene | -
R451 | COB-II-RINICACID-A-C-DIAMIDE + NADH => COB-I-RINICACID-A-C-DIAMIDE + NAD | cytosol | - | unknown gene | -
R452 | ATP + COB-I-RINICACID-A-C-DIAMIDE => ADENOSYL-COBRINICACID-A-C-DIAMIDE + PPi | cytosol | - | cobO | -
R453 | ADENOSYL-COBRINICACID-A-C-DIAMIDE + 4 ATP + 4 GLN => ADENOSYL-COBRATE + 4 ADP + 4 GLU + 4 PI | cytosol | - | cobQ1 | -
R454 | 1-AMINO-PROPAN-2-OL + ADENOSYL-COBRATE => Adenosyl cobinamide | cytosol | - | cobC | -
R455 | Adenosyl cobinamide + ATP => ADENOSYLCOBINIMIDE-P + ADP | cytosol | - | cobU | -
R456 | ADENOSYLCOBINIMIDE-P + GTP => ADENOSYLCOBINAMIDE-GDP + PPi | cytosol | - | unknown gene | -
R457 | ADENOSYLCOBINAMIDE-GDP => COB-I + GMP | cytosol | - | cobS | -
R390 | METTHF + OMVAL => AKP + THF | cytosol | - | panB | -
R391 | AKP + NADPH => NADP + PANT | cytosol | - | Rv2573 | -
R392 | ATP + PANT + bALA => AMP + PNTO + PPi | cytosol | - | panC | -
R393 | ATP + PNTO => 4PPNTO + ADP | cytosol | - | coaA | -
R567 | CIS-DELTA-5-TETRADECANOYL-COA + COA + FAD + NAD => ACCOA + CIS-DELTA-3-DODECANOYL-COA + FADH2 + NADH | cytosol | - | (fadE1 or fadE2 or Rv0215c or fadE4 or fadE5 or fadE6 or fadE7 or fadE9 or fadE10 or fadE12 or fadE13 or mbtN or fadE15 or fadE16 or fadE18 or fadE17 or fadE20 or fadE21 or fadE22 or fadE24 or fadE23 or fadE25 or fadE26 or fadE27 or fadE29 or fadE28 or fadE30 or fadE31 or fadE32 or fadE33 or fadE34 or fadE36 or fadE35 or fadE8 or fadE19) and (echA1 or echA2 or echA3 or echA4 or echA5 or echA7 or echA8 or echA9 or echA11 or echA10 or echA12 or echA13 or echA14 or echA15 or echA16 or echA17 or echA19 or echA20 or echA21 or echA6 or Rv3374 or echA18) and (fadB2 or fadB3 or fadB5 or fadB4) and (fadA2 or fadA3 or fadA5 or fadA6 or fadA4 or Rv0859) | -
R568 | CIS-DELTA-3-DODECANOYL-COA => TRANS-DELTA-2-DODECANOYL-COA | cytosol | - | (fadE1 or fadE2 or Rv0215c or fadE4 or fadE5 or fadE6 or fadE7 or fadE9 or fadE10 or fadE12 or fadE13 or mbtN or fadE15 or fadE16 or fadE18 or fadE17 or fadE20 or fadE21 or fadE22 or fadE24 or fadE23 or fadE25 or fadE26 or fadE27 or fadE29 or fadE28 or fadE30 or fadE31 or fadE32 or fadE33 or fadE34 or fadE36 or fadE35 or fadE8 or fadE19) and (echA1 or echA2 or echA3 or echA4 or echA5 or echA7 or echA8 or echA9 or echA11 or echA10 or echA12 or echA13 or echA14 or echA15 or echA16 or echA17 or echA19 or echA20 or echA21 or echA6 or Rv3374 or echA18) and (fadB2 or fadB3 or fadB5 or fadB4) and (fadA2 or fadA3 or fadA5 or fadA6 or fadA4 or Rv0859) | -
R569 | TRANS-DELTA-2-DODECANOYL-COA => TRANS-DELTA-2-HYDROXY-DODECANOYL-COA | cytosol | - | (fadE1 or fadE2 or Rv0215c or fadE4 or fadE5 or fadE6 or fadE7 or fadE9 or fadE10 or fadE12 or fadE13 or mbtN or fadE15 or fadE16 or fadE18 or fadE17 or fadE20 or fadE21 or fadE22 or fadE24 or fadE23 or fadE25 or fadE26 or fadE27 or fadE29 or fadE28 or fadE30 or fadE31 or fadE32 or fadE33 or fadE34 or fadE36 or fadE35 or fadE8 or fadE19) and (echA1 or echA2 or echA3 or echA4 or echA5 or echA7 or echA8 or echA9 or echA11 or echA10 or echA12 or echA13 or echA14 or echA15 or echA16 or echA17 or echA19 or echA20 or echA21 or echA6 or Rv3374 or echA18) and (fadB2 or fadB3 or fadB5 or fadB4) and (fadA2 or fadA3 or fadA5 or fadA6 or fadA4 or Rv0859) | -
R570 | NAD + TRANS-DELTA-2-HYDROXY-DODECANOYL-COA => DODECANOYL-COA + NADH | cytosol | - | (fadE1 or fadE2 or Rv0215c or fadE4 or fadE5 or fadE6 or fadE7 or fadE9 or fadE10 or fadE12 or fadE13 or mbtN or fadE15 or fadE16 or fadE18 or fadE17 or fadE20 or fadE21 or fadE22 or fadE24 or fadE23 or fadE25 or fadE26 or fadE27 or fadE29 or fadE28 or fadE30 or fadE31 or fadE32 or fadE33 or fadE34 or fadE36 or fadE35 or fadE8 or fadE19) and (echA1 or echA2 or echA3 or echA4 or echA5 or echA7 or echA8 or echA9 or echA11 or echA10 or echA12 or echA13 or echA14 or echA15 or echA16 or echA17 or echA19 or echA20 or echA21 or echA6 or Rv3374 or echA18) and (fadB2 or fadB3 or fadB5 or fadB4) and (fadA2 or fadA3 or fadA5 or fadA6 or fadA4 or Rv0859) | -
R545 | ATP + COA + EICOSANOATE => AMP + EICOSANOYL-COA + PPi | cytosol | - | fadD34 or fadD10 or fadD7 or fadD5 or fadD4 or fadD2 or Rv0275c or fadD30 or fadD8 or Rv0852 or fadD14 or fadD21 or fadD36 or fadD6 or mbtM or fadD12 or fadD25 or fadD24 or fadD1 or fadD31 or fadD15 or fadD35 or fadD9 or fadD26 or fadD28 or fadD22 or fadD29 or fadD13 or fadD17 or fadD18 or fadD19 or fadD3 or fadD32 or fadD23 | -
R548 | ATP + COA + HEXACOSANOATE => AMP + HEXACOSANOYL-COA + PPi | cytosol | - | fadD34 or fadD10 or fadD7 or fadD5 or fadD4 or fadD2 or Rv0275c or fadD30 or fadD8 or Rv0852 or fadD14 or fadD21 or fadD36 or fadD6 or mbtM or fadD12 or fadD25 or fadD24 or fadD1 or fadD31 or fadD15 or fadD35 or fadD9 or fadD26 or fadD28 or fadD22 or fadD29 or fadD13 or fadD17 or fadD18 or fadD19 or fadD3 or fadD32 or fadD23 | -
R541 | ATP + COA + HEXADECANOATE => AMP + HEXADECANOYL-COA + PPi | cytosol | - | fadD34 or fadD10 or fadD7 or fadD5 or fadD4 or fadD2 or Rv0275c or fadD30 or fadD8 or Rv0852 or fadD14 or fadD21 or fadD36 or fadD6 or mbtM or fadD12 or fadD25 or fadD24 or fadD1 or fadD31 or fadD15 or fadD35 or fadD9 or fadD26 or fadD28 or fadD22 or fadD29 or fadD13 or fadD17 or fadD18 or fadD19 or fadD3 or fadD32 or fadD23 | -
R574 | MAG => 0.1 9-OCTADECENOATE + 0.1 EICOSANOATE + GL + 0.1 HEXACOSANOATE + 0.2 HEXADECANOATE + 0.1 NONADECANOATE + 0.1 OCTADECANOATE + 0.1 PENTADECANOATE + 0.1 tetracosanoate | cytosol | - | Rv0183 or Rv2854 | -
R1 | ATP + GL => ADP + GL3P | cytosol | - | glpK | -
R592 | CDPDG + GL3P <=> CMP + PGP | cytosol | - | pgsA3 | -
R593 | PGP => PG + PI | cytosol | - | unknown gene | -
CL | 0.647 CDPDG + 0.647 PG => CL + 0.647 CMP | cytosol | - | pgsA2 | -
R2 | GL + NADP <=> NADPH + T3 | cytosol | - | gpdA2 or Rv0564 or adhC | -
R3 | GL + NAD <=> NADH + T3 | cytosol | - | adhE1 | -
R5 | NAD + T3 => DGLYCERATE + NADH | cytosol | - | aldC or Rv0458 | -
R6 | ATP + DGLYCERATE => 3PG + ADP | cytosol | - | Rv2205c | -
R247 | 3PG + NAD => NADH + PHP | cytosol | - | serA1 | -
R551 | ATP + COA + NONADECANOATE => AMP + NONADECANOYL-COA + PPi | cytosol | - | fadD34 or fadD10 or fadD7 or fadD5 or fadD4 or fadD2 or Rv0275c or fadD30 or fadD8 or Rv0852 or fadD14 or fadD21 or fadD36 or fadD6 or mbtM or fadD12 or fadD25 or fadD24 or fadD1 or fadD31 or fadD15 or fadD35 or fadD9 or fadD26 or fadD28 or fadD22 or fadD29 or fadD13 or fadD17 or fadD18 or fadD19 or fadD3 or fadD32 or fadD23 | -
R543 | ATP + COA + OCTADECANOATE => AMP + OCTADECANOYL-COA + PPi | cytosol | - | fadD34 or fadD10 or fadD7 or fadD5 or fadD4 or fadD2 or Rv0275c or fadD30 or fadD8 or Rv0852 or fadD14 or fadD21 or fadD36 or fadD6 or mbtM or fadD12 or fadD25 or fadD24 or fadD1 or fadD31 or fadD15 or fadD35 or fadD9 or fadD26 or fadD28 or fadD22 or fadD29 or fadD13 or fadD17 or fadD18 or fadD19 or fadD3 or fadD32 or fadD23 | -
R549 | ATP + COA + PENTADECANOATE => AMP + PENTADECANOYL-COA + PPi | cytosol | - | fadD34 or fadD10 or fadD7 or fadD5 or fadD4 or fadD2 or Rv0275c or fadD30 or fadD8 or Rv0852 or fadD14 or fadD21 or fadD36 or fadD6 or mbtM or fadD12 or fadD25 or fadD24 or fadD1 or fadD31 or fadD15 or fadD35 or fadD9 or fadD26 or fadD28 or fadD22 or fadD29 or fadD13 or fadD17 or fadD18 or fadD19 or fadD3 or fadD32 or fadD23 | -
R547 | ATP + COA + tetracosanoate => AMP + PPi + TETRACOSANOYL-COA | cytosol | - | fadD34 or fadD10 or fadD7 or fadD5 or fadD4 or fadD2 or Rv0275c or fadD30 or fadD8 or Rv0852 or fadD14 or fadD21 or fadD36 or fadD6 or mbtM or fadD12 or fadD25 or fadD24 or fadD1 or fadD31 or fadD15 or fadD35 or fadD9 or fadD26 or fadD28 or fadD22 or fadD29 or fadD13 or fadD17 or fadD18 or fadD19 or fadD3 or fadD32 or fadD23 | -
R588 | CTP + PA <=> CDPDG + PPi | cytosol | - | cdsA | -
R157 | SMMALONYLCOA <=> RMMALONYLCOA | cytosol | - | unknown gene | -
R158 | 0.001 COB-III + RMMALONYLCOA => SUCCOA | cytosol | - | mutA and mutB | -
R159 | 0.001 COB-III + SUCCOA => RMMALONYLCOA | cytosol | - | mutA and mutB | -
R239 | HSER + SUCCOA <=> COA + OSLHSER | cytosol | - | unknown gene | -
R256 | OSLHSER => NH3 + OBUT + SUCC | cytosol | - | metB | -
R414 | SHCHC => OSB | cytosol | - | unknown gene | -
R415 | ATP + COA + OSB => AMP + OSBCOA + PPi | cytosol | - | menE and menC | -
R416 | OSBCOA => COA + DHN | cytosol | - | menB | -
R465 | TYR => TS-COSH-TYR | cytosol | - | unknown gene | -
R268 | HISOLP => HISOL + PI | cytosol | - | hisB | -
R269 | HISOL + 2 NAD => HIS + 2 NADH | cytosol | - | hisD | -
R474 | THI => AHMMP + HEMT | cytosol | - | unknown gene | -
R108 | FADH2 + METTHF => FAD + MTHF | cytosol | - | unknown gene | -
R236 | SDAPIM => DAPIM + SUCC | cytosol | - | dapE | -
R237 | DAPIM <=> MDAPIM | cytosol | - | dapF | -
R238 | MDAPIM => CO2 + LYS | cytosol | - | lysA | -
R182 | LYS => CADA + CO2 | cytosol | - | Rv2531c | -
R903 | CADA + H => LYS | cytosol | - | unknown gene | -
R146 | ORN => CO2 + PTRSC | cytosol | - | Rv2531c | -
R147 | PTRSC + SAM => 5MTA + SPRMD | cytosol | - | speE | -
R332 | 5MTA + PI => AD + MTR1P | cytosol | - | Rv0535 | -
R202 | NADH + NADPH + 2 P5C <=> NADP + NAD + 2 PRO | cytosol | - | proC | -
R138 | FAD + PRO => FADH2 + P5C | cytosol | - | Rv1188 | -
R208 | 2 ATP + CO2 + GLN => 2 ADP + CAP + GLU + PI | cytosol | - | carA and carB | -
R288 | ASP + CAP => CAASP + PI | cytosol | - | pyrB | -
R289 | CAASP <=> DOROA | cytosol | - | pyrC | -
R290 | DOROA + O2 => H2O2 + OROA | cytosol | - | pyrD | -
R226 | ASP + ATP + GLN => AMP + ASN + GLU + PPi | cytosol | - | asnB | -
R177 | ASN => ASP + NH3 | cytosol | - | ansA | -
R176 | ASP => CO2 + bALA | cytosol | - | panD | -
R227 | ASP + ATP => ADP + ASP4P | cytosol | - | ask | -
R228 | ASP4P + NADPH => ASPSA + NADP + PI | cytosol | - | asd | -
R229 | ASPSA + NADPH => HSER + NADP | cytosol | - | thrA | -
R230 | ATP + HSER => ADP + PHSER | cytosol | - | thrB | -
R231 | PHSER => PI + THR | cytosol | - | thrC | -
R178 | NAD + THR => 2A3KB + NADH | cytosol | - | mscR | -
R179 | 2A3KB => AMINOACETONE + CO2 | cytosol | - | unknown gene | -
R180 | AMINOACETONE + NADH => 1-AMINO-PROPAN-2-OL + NAD | cytosol | - | unknown gene | -
R215 | THR => NH3 + OBUT | cytosol | - | ilvA | -
R363 | ASP + O2 => H2O2 + ISUCC | cytosol | - | nadB | -
R295 | ATP + GLN + UTP => ADP + CTP + GLU + PI | cytosol | - | pyrG | -
R306 | ATP + CDP <=> ADP + CTP | cytosol | - | ndkA | -
RNA | 1.98 ATP + 0.708 CTP + 1.13 GTP + 0.641 UTP => 1.25 ADP + 1.25 PI + 3.21 PPi + RNA | cytosol | - | unknown gene | -
R899 | PEP => F6P + PYR | cytosol | - | unknown gene | -
R900 | PEP => F1P + PYR | cytosol | - | unknown gene | -
R8 | F1P => DHAP + T3 | cytosol | - | fba | -
R901 | PEP => MAN6P + PYR | cytosol | - | unknown gene | -
R902 | PEP => PYR + TRE6P | cytosol | - | unknown gene | -
R31 | TRE6P => PI + TRE | cytosol | - | otsB2 | -
R137 | NADP + SUCCSAL => NADPH + SUCC | cytosol | - | gabD1 or gabD2 | -
R102 | ICIT => GLX + SUCC | cytosol | - | icl1 or (aceAa and aceAb) | -
R13 | GTP + MAN1P => GDPMAN + PI | cytosol | - | manB | -
R15 | GDPMAN => GDPDHDOMAN | cytosol | - | gca or gmdA | -
R16 | GDPDHDOMAN => GDPDHDOGAL | cytosol | - | epiA | -
R17 | GDPDHDOGAL + NADPH => GDPFUC + NADP | cytosol | - | epiA | -
R18 | ATP + GLAC => ADP + GAL1P | cytosol | - | galK | -
R19 | GAL1P + UTP => PPi + UDPGAL | cytosol | - | Rv0619 or galT | -
R20 | UDPG <=> UDPGAL | cytosol | - | galE1 or galE2 or galE3 | -
R711 | UDPGAL => UDPGALF | cytosol | - | glf | -
R128 | ADP + 4 H + PI <=> ATP | cytosol | - | atpA and atpB and atpC and atpD and atpE and atpF and atpG and atpH | -
R129 | ATP => ADP + PI | cytosol | - | mgtC | -
R130 | PPi => 2 PI | cytosol | - | ppa | -
R131 | PPi => H + 2 PI | cytosol | - | ppa | -
R134 | 2 H2O2 => O2 | cytosol | - | katG | -
R260 | SAH => ADN + HCYS | cytosol | - | sahH | -
R294 | ATP + UDP <=> ADP + UTP | cytosol | - | ndkA | -
R21 | G1P + UTP => PPi + UDPG | cytosol | - | galU | -
R27 | G6P + UDPG => TRE6P + UDP | cytosol | - | otsA | -
R296 | ATP + NH3 + UTP => ADP + CTP + PI | cytosol | - | pyrG | -
R307 | ATP + CMP <=> ADP + CDP | cytosol | - | cmk | -
R297 | CDP + O2 + RTHIO => dCDP + OTHIO | cytosol | - | nrdE and nrdF2 | -
R299 | ATP + dCDP => ADP + dCTP | cytosol | - | ndkA | -
R300 | dCTP => dUTP + NH3 | cytosol | - | dcd | -
R301 | dUTP => dUMP + PPi | cytosol | - | dut | -
R329 | ATP + dUDP <=> ADP + dUTP | cytosol | - | ndkA | -
R308 | dCTP => dCMP + PPi | cytosol | - | unknown gene | -
R309 | ATP + dCMP <=> ADP + dCDP | cytosol | - | cmk | -
R310 | NADPH + OTHIO => NAD + RTHIO | cytosol | - | trxB2 | -
R111 | APS + RTHIO => AMP + H2SO3 + OTHIO | cytosol | - | cysH | -
R330 | O2 + RTHIO + UDP => dUDP + OTHIO | cytosol | - | nrdE and nrdF2 | -
R352 | ADP + O2 + RTHIO => dADP + OTHIO | cytosol | - | nrdE and nrdF2 | -
R359 | GDP + O2 + RTHIO => dGDP + OTHIO | cytosol | - | nrdE and nrdF2 | -
R327 | ATP + dGMP <=> ADP + dGDP | cytosol | - | gmk | -
R361 | ATP + dGDP <=> ADP + dGTP | cytosol | - | ndkA | -
R346 | dGTP => dGMP + PPi | cytosol | - | unknown gene | -
R323 | ATP => PPi + cAMP | cytosol | - | cya | -
R325 | cAMP => AMP | cytosol | - | unknown gene | -
R324 | GTP => PPi + cGMP | cytosol | - | Rv2435c | -
R326 | cGMP => GMP | cytosol | - | unknown gene | -
R347 | ATP + GTP => AMP + ppGpp | cytosol | - | relA | -
R348 | ppGpp => GDP + PPi | cytosol | - | relA | -
R351 | AMP + ATP <=> 2 ADP | cytosol | - | adk | -
R358 | ATP + GDP <=> ADP + GTP | cytosol | - | ndkA | -
R366 | NAM <=> NAC + NH3 | cytosol | - | pncA | -
R371 | NAC + R1P => NACD + PI | cytosol | - | deoD | -
R373 | ATP + NACD => ADP + NACN | cytosol | - | pknG | -
R372 | NAM + R1P => NAMD + PI | cytosol | - | deoD | -
R374 | ATP + NAMD => ADP + NAMN | cytosol | - | unknown gene | -
R375 | ATP + NAMN => NAD + PPi | cytosol | - | nadD | -
R376 | NADPH + NAD <=> NADH + NADP | cytosol | - | pntAa and pntB and pntAb | -
R377 | ATP + NAD => ADP + NADP | cytosol | - | ppnK | -
R378 | NADP => NAD + PI | cytosol | - | unknown gene | -
R379 | NADPH + NAD => NADH + NADP | cytosol | - | sthA or lpdA | -
R380 | NAD => AMP + NAMN | cytosol | - | nudC | -
R381 | GTP => D6RP5P + FOR + PPi | cytosol | - | ribA2 or ribA1 | -
R382 | D6RP5P => A6RP5P + NH3 | cytosol | - | ribD or ribG | -
R383 | A6RP5P + NADPH => A6RP5P2 + NADP | cytosol | - | ribD or ribG | -
R384 | A6RP5P2 => A6RP + PI | cytosol | - | unknown gene | -
R398 | COA => ACP | cytosol | - | acpS or pptT | -
R399 | GTP => AHTD + FOR | cytosol | - | folE | -
R400 | AHTD => DHP + 3 PI | cytosol | - | phoP and phoR | -
R401 | DHP => AHHMP + GLAL | cytosol | - | folB | -
R402 | AHHMP + ATP => AHHMD + AMP | cytosol | - | folK | -
R104 | GLAL + NAD => GLYCOLATE + NADH | cytosol | - | unknown gene | -
R105 | GLYCOLATE + O2 => GLX + H2O2 | cytosol | - | Rv1257c | -
R425 | CO2 => HCO3 | cytosol | - | canB or canA | -
R461 | GTP => PPi + PRECURSOR-Z | cytosol | - | moaA1 and moeB2 and moaC1 | -
R475 | GTP + LLAC => 2-PHOSPHO-L-LACTATE + GDP | cytosol | - | unknown gene | -
R476 | 2-PHOSPHO-L-LACTATE + GTP => LPPG + PPi | cytosol | - | unknown gene | -
R486 | 2 COA => MBT-HOLO | cytosol | - | acpS | -
R538 | ATP + COA + DECANOATE => AMP + DECANOYL-COA + PPi | cytosol | - | fadD34 or fadD10 or fadD7 or fadD5 or fadD4 or fadD2 or Rv0275c or fadD30 or fadD8 or Rv0852 or fadD14 or fadD21 or fadD36 or fadD6 or mbtM or fadD12 or fadD25 or fadD24 or fadD1 or fadD31 or fadD15 or fadD35 or fadD9 or fadD26 or fadD28 or fadD22 or fadD29 or fadD13 or fadD17 or fadD18 or fadD19 or fadD3 or fadD32 or fadD23 | -
R546 | ATP + COA + Docosanoate => AMP + DOCOSANOYL-COA + PPi | cytosol | - | fadD34 or fadD10 or fadD7 or fadD5 or fadD4 or fadD2 or Rv0275c or fadD30 or fadD8 or Rv0852 or fadD14 or fadD21 or fadD36 or fadD6 or mbtM or fadD12 or fadD25 or fadD24 or fadD1 or fadD31 or fadD15 or fadD35 or fadD9 or fadD26 or fadD28 or fadD22 or fadD29 or fadD13 or fadD17 or fadD18 or fadD19 or fadD3 or fadD32 or fadD23 | -
R643 | COA => MAS | cytosol | - | unknown gene | -
R800 | => NH3 | cytosol | - | unknown gene | -
R803 | => NO2 | cytosol | - | unknown gene | -
R804 | => O2 | cytosol | - | unknown gene | -
R805 | <=> CO2 | cytosol | - | unknown gene | -
R806 | => FOR | cytosol | - | unknown gene | -
R807 | => GLYCOLATE | cytosol | - | unknown gene | -
R808 | => AC | cytosol | - | unknown gene | -
R809 | => ACAL | cytosol | - | unknown gene | -
R68 | ACAL + NAD => AC + NADH | cytosol | - | Rv0458 | -
R73 | ACAL + NADH <=> ETH + NAD | cytosol | - | adhA or adh or adhE1 or adhB | -
R74 | ACAL + NADPH <=> ETH + NADP | cytosol | - | adhC | -
R810 | => AN | cytosol | - | unknown gene | -
R811 | => CITR | cytosol | - | unknown gene | -
R812 | => GL | cytosol | - | unknown gene | -
R814 | => GN | cytosol | - | unknown gene | -
R341 | GN + R1P <=> GSN + PI | cytosol | - | deoD | -
R815 | => HYXN | cytosol | - | unknown gene | -
R816 | => NAC | cytosol | - | unknown gene | -
R817 | => T3 | cytosol | - | unknown gene | -
R818 | => Urea | cytosol | - | unknown gene | -
R148 | Urea => CO2 + NH3 | cytosol | - | ureC and ureB and ureA and ureD and ureF and ureG | -
R819 | => XAN | cytosol | - | unknown gene | -
R342 | R1P + XAN <=> PI + XTSINE | cytosol | - | deoD | -
R343 | XTSINE => RIB + XAN | cytosol | - | unknown gene | -
R7 | ATP + RIB => ADP + R5P | cytosol | - | rbsK | -
R98 | ATP + RIB => ADP + DR5P | cytosol | - | rbsK | -
R99 | DR5P => ACAL + G3P | cytosol | - | deoC | -
R820 | ATP => ADP + ALA | cytosol | - | unknown gene | -
R821 | ATP => ADP + ARG + PI | cytosol | - | unknown gene | -
R822 | ATP => ADP + ASN + PI | cytosol | - | unknown gene | -
R823 | ATP => ADP + ASP + PI | cytosol | - | ansP1 | -
R824 | ATP => ADP + PI + SUC | cytosol | - | unknown gene | -
R25 | SUC => FRU + GLC | cytosol | - | aglA | -
R9 | FRU <=> GLC | cytosol | - | unknown gene | -
R33 | ATP + GLC => ADP + G6P | cytosol | - | Rv0650 | -
R37 | G6P <=> bDG6P | cytosol | - | pgi | -
R22 | bDG6P <=> IP | cytosol | - | ino1 or (pgsA1 and pgsA2) | -
R23 | IP => MI + PI | cytosol | - | suhB | -
R29 | bDG1P <=> bDG6P | cytosol | - | Rv3400 | -
R38 | G6P <=> G1P | cytosol | - | pgmA | -
R35 | GLC + (n)POLYP => G6P + (n-1)POLYP | cytosol | - | ppgK | -
R132 | ATP + (n-1)POLYP <=> ADP + (n)POLYP | cytosol | - | ppk1 | -
R36 | (n)POLYP + bDGLC => (n-1)POLYP + bDG6P | cytosol | - | ppgK | -
GLUCAN | 5.5 GLC => GLUCAN | cytosol | - | unknown gene | -
R10 | FRU <=> MAN | cytosol | - | unknown gene | -
R825 | ATP => ADP + CELB + PI | cytosol | - | unknown gene | -
R26 | CELB => 2 bDGLC | cytosol | - | bglS | -
R34 | ATP + bDGLC => ADP + bDG6P | cytosol | - | Rv0650 | -
R826 | ATP => ADP + CYS + PI | cytosol | - | ugpE | -
R827 | ATP => ADP + DAPIM + PI | cytosol | - | unknown gene | -
R828 | ATP => ADP + DGLU + PI | cytosol | - | unknown gene | -
R829 | ATP => ADP + GLN + PI | cytosol | - | glnH and Rv2565 | -
R830 | ATP => ADP + GLU + PI | cytosol | - | unknown gene | -
R831 | ATP => ADP + HIS + PI | cytosol | - | glnH | -
R832 | ATP => ADP + ILE + PI | cytosol | - | unknown gene | -
R833 | ATP => ADP + LEU + PI | cytosol | - | unknown gene | -
R834 | ATP => ADP + LYS + PI | cytosol | - | unknown gene | -
R835 | ATP => ADP + MET + PI | cytosol | - | unknown gene | -
R836 | ATP => ADP + MLT + PI | cytosol | - | unknown gene | -
R24 | MLT => 2 GLC | cytosol | - | aglA | -
R28 | MLT + PI => bDG1P + bDGLC | cytosol | - | Rv3401 | -
R837 | ATP => ADP + ORN + PI | cytosol | - | ugpB and ugpA and ugpE and ugpC | -
R838 | ATP => ADP + 2 PI | cytosol | - | (pstS1 and pstA2 and pstC1 and pstB) or (pstS2 and pstA1 and pstC2 and pstB) or (pstS3 and pstA1 and pstS3 and pstB) | -
R839 | ATP => ADP + PI + PRO | cytosol | - | pstS1 and pstC1 and pstA2 and pstB | -
R840 | ATP => ADP + PI + RIB | cytosol | - | unknown gene | -
R841 | ATP => ADP + PI + SLF | cytosol | - | cysA1 and cysW and cysT and subI | -
R109 | ATP + SLF => APS + PPi | cytosol | - | cysD | -
R110 | APS + ATP => ADP + PAPS | cytosol | - | Rv1286 | -
R842 | ATP => ADP + PI + THR | cytosol | - | unknown gene | -
R843 | ATP => ADP + PI + VAL | cytosol | - | unknown gene | -
R906 | PI => GL3P | cytosol | - | unknown gene | -
R907 | => PROPANOATE | cytosol | - | unknown gene | -
R79 | ATP + PROPANOATE => ADP + PROPIONYLP | cytosol | - | ackA | -
R81 | ATP + COA + PROPANOATE => AMP + PPi + PROPIONYLCOA | cytosol | - | acs | -
R908 | => Hexanoate | cytosol | - | unknown gene | -
R537 | ATP + COA + Hexanoate => AMP + HEXANOYL-COA + PPi | cytosol | - | fadD34 or fadD10 or fadD7 or fadD5 or fadD4 or fadD2 or Rv0275c or fadD30 or fadD8 or Rv0852 or fadD14 or fadD21 or fadD36 or fadD6 or mbtM or fadD12 or fadD25 or fadD24 or fadD1 or fadD31 or fadD15 or fadD35 or fadD9 or fadD26 or fadD28 or fadD22 or fadD29 or fadD13 or fadD17 or fadD18 or fadD19 or fadD3 or fadD32 or fadD23 | -
R909 | => HEXACOSANOATE | cytosol | - | unknown gene | -
R910 | => tetracosanoate | cytosol | - | unknown gene | -
R911 | => TETRADECANOATE | cytosol | - | unknown gene | -
R540 | ATP + COA + TETRADECANOATE => AMP + PPi + TETRADECANOYL-COA | cytosol | - | fadD34 or fadD10 or fadD7 or fadD5 or fadD4 or fadD2 or Rv0275c or fadD30 or fadD8 or Rv0852 or fadD14 or fadD21 or fadD36 or fadD6 or mbtM or fadD12 or fadD25 or fadD24 or fadD1 or fadD31 or fadD15 or fadD35 or fadD9 or fadD26 or fadD28 or fadD22 or fadD29 or fadD13 or fadD17 or fadD18 or fadD19 or fadD3 or fadD32 or fadD23 | -
R912 | => EICOSANOATE | cytosol | - | unknown gene | -
R913 | => PENTADECANOATE | cytosol | - | unknown gene | -
R914 | => HEPTADECANOATE | cytosol | - | unknown gene | -
R550 | ATP + COA + HEPTADECANOATE => AMP + HEPTADECANOYL-COA + PPi | cytosol | - | fadD34 or fadD10 or fadD7 or fadD5 or fadD4 or fadD2 or Rv0275c or fadD30 or fadD8 or Rv0852 or fadD14 or fadD21 or fadD36 or fadD6 or mbtM or fadD12 or fadD25 or fadD24 or fadD1 or fadD31 or fadD15 or fadD35 or fadD9 or fadD26 or fadD28 or fadD22 or fadD29 or fadD13 or fadD17 or fadD18 or fadD19 or fadD3 or fadD32 or fadD23 | -
R915 | => NONADECANOATE | cytosol | - | unknown gene | -
R916 | => HEXADECANOATE | cytosol | - | unknown gene | -
R917 | => 9-HEXADECENOATE | cytosol | - | unknown gene | -
R542 | 9-HEXADECENOATE + ATP + COA => 9-HEXADECENOYL-COA + AMP + PPi | cytosol | - | fadD34 or fadD10 or fadD7 or fadD5 or fadD4 or fadD2 or Rv0275c or fadD30 or fadD8 or Rv0852 or fadD14 or fadD21 or fadD36 or fadD6 or mbtM or fadD12 or fadD25 or fadD24 or fadD1 or fadD31 or fadD15 or fadD35 or fadD9 or fadD26 or fadD28 or fadD22 or fadD29 or fadD13 or fadD17 or fadD18 or fadD19 or fadD3 or fadD32 or fadD23 | -
R918 | => 9-OCTADECENOATE | cytosol | - | unknown gene | -
R919 | => PENTADECANOATE | cytosol | - | unknown gene | -
R920 | => ddca | cytosol | - | unknown gene | -
R539 | ATP + COA + ddca => AMP + DODECANOYL-COA + PPi | cytosol | - | fadD34 or fadD10 or fadD7 or fadD5 or fadD4 or fadD2 or Rv0275c or fadD30 or fadD8 or Rv0852 or fadD14 or fadD21 or fadD36 or fadD6 or mbtM or fadD12 or fadD25 or fadD24 or fadD1 or fadD31 or fadD15 or fadD35 or fadD9 or fadD26 or fadD28 or fadD22 or fadD29 or fadD13 or fadD17 or fadD18 or fadD19 or fadD3 or fadD32 or fadD23 | -
R921 | => TAGcat | cytosol | - | unknown gene | -
R571b | 1.16 TAGcat <=> TAGbio | cytosol | - | unknown gene | -
R572 | TAGcat => 0.1 9-OCTADECENOATE + DAG + 0.1 EICOSANOATE + 0.1 HEXACOSANOATE + 0.2 HEXADECANOATE + 0.1 NONADECANOATE + 0.1 OCTADECANOATE + 0.1 PENTADECANOATE + 0.1 tetracosanoate | cytosol | - | lipY | -
R922 | => PHOSPHATIDYLCHOLINE | cytosol | - | unknown gene | -
R590 | PHOSPHATIDYLCHOLINE => DAG | cytosol | - | lipW or lipC or lipG or lipU or Rv1104 or Rv1105 or nlhH or lipI or lipO or lipL or Rv1755c or lipJ or lipD or lipT or lipM or plcC or plcB or plcA or mbtJ or lipP or lipQ or lipN or lipR or mesT or lipV or lipF or lipE | -
R924 | => CIT + FE3 | cytosol | - | unknown gene | -
R925 | => BIOT | cytosol | - | unknown gene | -
R926 | => CO-II | cytosol | - | unknown gene | -
R927 | => MO2 | cytosol | - | unknown gene | -
R928 | BSA => | cytosol | - | unknown gene | -
R929 | => ELECTROPHILE-X | cytosol | - | unknown gene | -
R930 | => H2X | cytosol | - | unknown gene | -
R931 | => N-ACETYL-S-CONJUGATE | cytosol | - | unknown gene | -